One subsystem of akk_GCF_023516715.1 (Zhangjyfree/fast-mic-manuscript), a genome-scale metabolic model of an organism or community that the file does not name: 7 reactions and 4 genes.

reaction | equation | compartment | EC | gene rule | PMID
NAD+ phosphohydrolase | H2O + NAD -> 2 H+ + AMP + Nicotinamide ribonucleotide | cytosol | 3.6.1.23, 3.6.1.9 | NZ_JAMGSI010000002_1_777 or NZ_JAMGSI010000002_1_797 | -
ATP:nicotinamide-nucleotide adenylyltransferase | ATP + Nicotinamide ribonucleotide <-> PPi + NAD | cytosol | 2.7.7.18 | - | -
Nicotinamide amidohydrolase | H2O + Nicotinamide -> NH3 + Niacin | cytosol | 3.5.1.19 | NZ_JAMGSI010000001_1_1072 | -
deamido-NAD+:ammonia ligase (AMP-forming) | NH3 + ATP + Deamido-NAD -> PPi + 2 H+ + NAD + AMP | cytosol | 6.3.5.1 | NZ_JAMGSI010000002_1_748 | -
Deamido-NAD+:L-glutamine amido-ligase (AMP-forming) | H2O + ATP + Deamido-NAD + L-Glutamine -> PPi + 2 H+ + NAD + AMP + L-Glutamate | cytosol | 6.3.5.1 | NZ_JAMGSI010000002_1_748 | -
Deamino-NAD+ nucleotidohydrolase | H2O + Deamido-NAD -> 2 H+ + AMP + Nicotinate ribonucleotide | cytosol | 3.6.1.23, 3.6.1.9 | NZ_JAMGSI010000002_1_777 or NZ_JAMGSI010000002_1_797 | -
ATP:nicotinamide-nucleotide adenylyltransferase | ATP + Nicotinate ribonucleotide <-> PPi + Deamido-NAD | cytosol | 2.7.7.18 | - | -

Subsystem: NAD salvage pathway I (PNC VI cycle)